One subsystem of GCF_001421705 (apachecolab/GEM-Generation-Pipeline), a genome-scale metabolic model of an organism or community that the file does not name: 9 reactions and 3 genes.
The model file names no subsystems; reactions are grouped by the subsystem or pathway that their identifiers have in BiGG, VMH, KEGG or MetaCyc, so a group may be only a fragment of its pathway.

1. D Amino acid dehydrogenase  tyr D
   FAD + H2O + D Tyrosine + 2 H+ => 3-(4-Hydroxyphenyl)pyruvate + FADH2 + Ammonium  (cytosol)
   Genes: WP_055837163.1 or WP_055842752.1

2. D Amino acid dehydrogenase  val D
   FAD + H2O + D Valine + 2 H+ => 3-Methyl-2-oxobutanoate + FADH2 + Ammonium  (cytosol)
   Genes: WP_055837163.1 or WP_055842752.1

3. D Amino acid dehydrogenase  arg D
   D-Arginine + FAD + H2O => 2-Oxoarginine + FADH2 + Ammonium  (cytosol)
   Genes: WP_055837163.1 or WP_055842752.1

4. D Amino acid dehydrogenase  leu D
   FAD + H2O + D Leucine + 2 H+ => 4-Methyl-2-oxopentanoate + FADH2 + Ammonium  (cytosol)
   Genes: WP_055837163.1 or WP_055842752.1

5. D Amino acid dehydrogenase  D met
   FAD + H2O + D-Methionine => 2-keto-4-methylthiobutyrate + FADH2 + Ammonium  (cytosol)
   Genes: WP_055837163.1 or WP_055842752.1

6. D Amino acid dehydrogenase  orn D
   FAD + H2O + D-Ornithine => 5-Amino-2-oxopentanoate + FADH2 + Ammonium  (cytosol)
   Genes: WP_055837163.1 or WP_055842752.1

7. D Amino acid dehydrogenase  pro D
   FAD + D-Proline => 1-Pyrroline-2-carboxylate + FADH2  (cytosol)
   Genes: WP_055837163.1 or WP_055842752.1

8. Delta1 piperideine 2 carboxylate reductase
   1-Pyrroline-2-carboxylate + 2 H+ + NADPH => NADP+ + L-Proline  (cytosol)
   Genes: WP_055840411.1

9. D Amino acid dehydrogenase  ser D
   FAD + H2O + D-Serine => FADH2 + Hydroxypyruvate + Ammonium  (cytosol)
   Genes: WP_055837163.1

Subsystem: Alternate Carbon and Nitrogen source, D Amino acids Metabolism